One subsystem of filtered-Reactions.tbl (DriesClose/Validation-PaRMMoSaHN), a genome-scale metabolic model of an organism or community that the file does not name: 5 reactions and 3 genes.

1. S-Adenosyl-L-methionine:unsaturated-phospholipid methyltransferase (cyclizing), EC 2.1.1.79
   S-Adenosyl-L-methionine + Phospholipid olefinic fatty acid -> H+ + S-Adenosyl-homocysteine + Phospholipid cyclopropane fatty acid  (cytosol)
   Genes: EGBHEG_03665 or EGBHEG_06225 or EGBHEG_10805

2. cyclopropane fatty acid synthase (Phosphatidylethanolamine, n-C16:0), EC 2.1.1.79
   2 S-Adenosyl-L-methionine + phosphatidylethanolamine dihexadec-9enoyl -> 3 H+ + 2 S-Adenosyl-homocysteine + cyclopropane phosphatidylethanolamine dihexadec-9,10-cyclo-anoyl  (cytosol)
   Genes: EGBHEG_03665 or EGBHEG_06225 or EGBHEG_10805

3. cyclopropane fatty acid synthase (Phosphatidylglycerol, n-C16:0), EC 2.1.1.79
   2 S-Adenosyl-L-methionine + Phosphatidylglycerol dihexadec-9-enoyl -> 2 H+ + 2 S-Adenosyl-homocysteine + cyclopropane phosphatidylglycerol dihexadec-9,10-cyclo-anoyl  (cytosol)
   Genes: EGBHEG_03665 or EGBHEG_06225 or EGBHEG_10805

4. cyclopropane fatty acid synthase (Phosphatidylethanolamine, n-C18:0), EC 2.1.1.79
   2 S-Adenosyl-L-methionine + phosphatidylethanolamine dioctadec-11-enoyl -> 3 H+ + 2 S-Adenosyl-homocysteine + cyclopropane phosphatidylethanolamine dioctadec-11,12-cyclo-anoyl  (cytosol)
   Genes: EGBHEG_03665 or EGBHEG_06225 or EGBHEG_10805

5. cyclopropane fatty acid synthase (Phosphatidylglycerol, n-C18:0), EC 2.1.1.79
   2 S-Adenosyl-L-methionine + Phosphatidylglycerol dioctadec-11-enoyl -> 2 H+ + 2 S-Adenosyl-homocysteine + cyclopropane phosphatidylglycerol dioctadec-11,12-cyclo-anoyl  (cytosol)
   Genes: EGBHEG_03665 or EGBHEG_06225 or EGBHEG_10805

Subsystem: cyclopropane fatty acid (CFA) biosynthesis